AGORA2 Streptococcus agalactiae LMG 15081: Nucleotide interconversion
Organism: Streptococcus agalactiae LMG 15081
70 reactions and 49 genes.

1. 2,3-Cyclic UMP 3-nucleotidohydrolase (23PDE2), EC 3.1.4.16
   2,3-cyclic UMP(1-) + H2O => 3-UMP(2-) + H+  (cytosol)
   Genes: SAG0081_RS111325 or WP_017646451.1

2. 2,3-Cyclic CMP 3-nucleotidohydrolase (23PDE4), EC 3.1.4.16
   2,3-Cyclic CMP + H2O => 3-cmp + H+  (cytosol)
   Genes: WP_017646451.1 or SAG0081_RS111325

3. 2,3-Cyclic AMP 3-nucleotidohydrolase (23PDE7), EC 3.1.4.16
   2,3-Cyclic AMP + H2O => 3-AMP(2-) + H+  (cytosol)
   Genes: WP_017646451.1 or SAG0081_RS111325

4. 2,3-Cyclic GMP 3-nucleotidohydrolase (23PDE9), EC 3.1.4.16
   2,3-Cyclic GMP + H2O => 3-GMP + H+  (cytosol)
   Genes: WP_017646451.1 or SAG0081_RS111325

5. Adenylate Kinase (ADK1), EC 2.7.4.3
   AMP + ATP <=> 2 ADP  (cytosol)
   Genes: 1105272.3.315_17.peg

6. Adentylate Kinase (GTP) (ADK3), EC 2.7.4.10, 2.7.4.4
   AMP + GTP <=> ADP + GDP  (cytosol)
   Genes: 1105272.3.315_17.peg

7. Adenylate Cyclase (ADNCYC), EC 4.6.1.1
   ATP => 3,5-cyclic AMP(1-) + Diphosphate  (cytosol)
   Genes: (SAG0081_RS114045 or WP_000149079.1) or (WP_000149079.1 or SAG0081_RS114045)

8. ADPribose Diphosphatase (ADPRDP), EC 3.6.1.13
   ADPribose + H2O => AMP + 2 H+ + alpha-D-Ribose 5-phosphate  (cytosol)
   Genes: QOR44_RS07540 [WP_000344991.1] or SAG0081_RS112590

9. 3, 5-Bisphosphate Nucleotidase (BPNT), EC 3.1.3.7, 3.1.3.97
   H2O + adenosine 3,5-bismonophosphate(4-) => AMP + phosphate  (cytosol)

10. ATPcytidine 5-Phosphotransferase (CYTDK1), EC 2.7.1.213, 2.7.1.48
   ATP + Cytidine => ADP + CMP + H+  (cytosol)
   Genes: SAG0081_RS117615 or udk [WP_001227823.1]

11. cytidine kinase (GTP) (CYTDK2), EC 2.7.1.213, 2.7.1.48
   Cytidine + GTP => CMP + GDP + H+  (cytosol)
   Genes: SAG0081_RS117615 or udk [WP_001227823.1]

12. Cytidylate Kinase (CMP) (CYTK1), EC 2.7.4.14, 2.7.4.25
   ATP + CMP <=> ADP + CDP  (cytosol)
   Genes: WP_001084715.1 or SAG0081_RS113250

13. adenylate kinase (CTP) (ADK5)
   AMP + CTP <=> ADP + CDP  (cytosol)
   Genes: 1105272.3.315_17.peg

14. Nucleoside-Diphosphate Kinase (ATP:CDP) (NDPK3), EC 2.7.4.6
   ATP + CDP <=> ADP + CTP  (cytosol)
   Genes: SAG0081_RS117270 or ndk [WP_000438313.1]

15. ribonucleoside-triphosphate reductase (CTP) (RNTR3), EC 1.17.4.2
   CTP + Reduced thioredoxin => dCTP + H2O + Oxidized thioredoxin  (cytosol)
   Genes: SAG0081_RS115565

16. adenylate kinase (dCTP) (ADK8)
   AMP + dCTP <=> ADP + dCDP  (cytosol)
   Genes: 1105272.3.315_17.peg

17. Cytidylate Kinase (dCMP) (CYTK2), EC 2.7.4.13, 2.7.4.14, 2.7.4.25
   ATP + dCMP <=> ADP + dCDP  (cytosol)
   Genes: WP_001084715.1 or SAG0081_RS113250

18. Nucleoside-Diphosphate Kinase (ATP:dCDP) (NDPK7), EC 2.7.4.6
   ATP + dCDP <=> ADP + dCTP  (cytosol)
   Genes: SAG0081_RS117270 or ndk [WP_000438313.1]

19. Ribonucleoside-Diphosphate Reductase (CDP) (RNDR3), EC 1.17.4.1
   CDP + Reduced thioredoxin => dCDP + H2O + Oxidized thioredoxin  (cytosol)
   Genes: (SAG0081_RS114980 or SAG0081_RS117655) and (SAG0081_RS111330 or SAG0081_RS114985) and (SAG0081_RS114990 or SAG0081_RS117650)

20. Deoxyuridine Kinase (ATP:Deoxyuridine) (DURIK1), EC 2.7.1.145, 2.7.1.21
   ATP + Deoxyuridine => ADP + dUMP + H+  (cytosol)
   Genes: QOR44_RS05390 [WP_000068109.1] or SAG0081_RS116575

21. Thymidylate Synthase (TMDS), EC 2.1.1.45
   dUMP + 5,10-Methylenetetrahydrofolate => 7,8-Dihydrofolate + dTMP  (cytosol)
   Genes: 1105272.3.1418_20.peg

22. DTMP Kinase (DTMPK), EC 2.7.4.12, 2.7.4.13, 2.7.4.9
   ATP + dTMP => ADP + dTDP  (cytosol)
   Genes: SAG0081_RS112435 or WP_000715592.1

23. adenylate kinase (dTTP) (ADK10)
   AMP + dTTP <=> ADP + dTDP  (cytosol)
   Genes: 1105272.3.315_17.peg

24. Nucleoside-Diphosphate Kinase (ATP:dTDP) (NDPK4), EC 2.7.4.6
   ATP + dTDP <=> ADP + dTTP  (cytosol)
   Genes: SAG0081_RS117270 or ndk [WP_000438313.1]

25. ATP:dUMP Phosphotransferase (URIDK3), EC 3.2.1.18
   ATP + dUMP <=> ADP + dUDP  (cytosol)
   Genes: WP_017646420.1 or SAG0081_RS114820

26. adenylate kinase (dUTP) (ADK11)
   AMP + dUTP <=> ADP + dUDP  (cytosol)
   Genes: 1105272.3.315_17.peg

27. Nucleoside-Diphosphate Kinase (ATP:dUDP) (NDPK6), EC 2.7.4.6
   ATP + dUDP <=> ADP + dUTP  (cytosol)
   Genes: SAG0081_RS117270 or ndk [WP_000438313.1]

28. Deoxyuridine Phosphorylase (DURIPP), EC 2.4.2.1, 2.4.2.2, 2.4.2.3, 2.4.2.4
   Deoxyuridine + phosphate <=> 2-Deoxy-D-ribose 1-phosphate + uracil  (cytosol)
   Genes: (SAG0081_RS114465 or SAG0081_RS114475) or (deoD [WP_000022113.1] or WP_000173383.1)

29. Nucleoside-Diphosphate Kinase (ATP:GDP) (NDPK1), EC 2.7.4.6
   ATP + GDP <=> ADP + GTP  (cytosol)
   Genes: SAG0081_RS117270 or ndk [WP_000438313.1]

30. Nucleoside-Diphosphate Kinase (ATP:DIDP) (NDPK10), EC 2.7.4.6
   ATP + dIDP <=> ADP + dITP(4-)  (cytosol)
   Genes: ndk [WP_000438313.1]

31. Nucleoside-Diphosphate Kinase (ATP:UDP) (NDPK2), EC 2.7.4.6
   ATP + UDP <=> ADP + UTP  (cytosol)
   Genes: 1105272.3.650_16.peg

32. CTP Synthase (NH3) (CTPS1), EC 6.3.4.2
   ATP + Ammonium + UTP => ADP + CTP + 2 H+ + phosphate  (cytosol)
   Genes: SAG0081_RS116310 or (WP_000514045.1 or SAG0081_RS116220)

33. UTPcytidine 5-phosphotransferase (CYTDK4), EC 2.7.1.48
   Cytidine + UTP => CMP + H+ + UDP  (cytosol)
   Genes: SAG0081_RS117615 or udk [WP_001227823.1]

34. ribonucleoside-triphosphate reductase (UTP) (RNTR4), EC 1.17.4.2
   Reduced thioredoxin + UTP => dUTP + H2O + Oxidized thioredoxin  (cytosol)
   Genes: SAG0081_RS115565

35. Uridine triphosphate:AMP phosphotransferase (UTPATPT), EC 2.7.4.10
   AMP + UTP <=> ADP + UDP  (cytosol)
   Genes: 1105272.3.315_17.peg

36. ATP:nucleoside-phosphate phosphotransferase (NPPH)
   ATP + Nucleoside phosphate <=> ADP + Nucleoside diphosphate  (cytosol)
   Genes: SAG0081_RS114820 or WP_017646420.1

37. 5-Nucleotidase (AMP) (NTD7), EC 3.1.3.5
   AMP + H2O => Adenosine + phosphate  (cytosol)
   Genes: SAG0081_RS113515

38. Adenosine Kinase (ADNK1), EC 2.7.1.20, 2.7.1.74
   Adenosine + ATP => ADP + AMP + H+  (cytosol)
   Genes: SAG0081_RS112795 or WP_000930248.1

39. Purine-Nucleoside Phosphorylase (Adenosine) (PUNP1), EC 2.4.2.1
   Adenosine + phosphate <=> Adenine + alpha-D-Ribose 1-phosphate  (cytosol)
   Genes: (SAG0081_RS114475 or SAG0081_RS114465) or (deoD [WP_000022113.1] or WP_000173383.1)

40. Purine-Nucleoside Phosphorylase (Xanthosine) (PUNP7), EC 2.4.2.-, 2.4.2.1
   phosphate + xanthosine <=> alpha-D-Ribose 1-phosphate + Xanthine  (cytosol)
   Genes: (SAG0081_RS114475 or SAG0081_RS114465) or (WP_000173383.1 or deoD [WP_000022113.1])

41. Ribonucleoside-Diphosphate Reductase (ADP) (RNDR1), EC 1.17.4.1
   ADP + Reduced thioredoxin => dADP + H2O + Oxidized thioredoxin  (cytosol)
   Genes: (SAG0081_RS111330 or SAG0081_RS114985) and (SAG0081_RS114990 or SAG0081_RS117650) and (SAG0081_RS117655 or SAG0081_RS114980)

42. adenylate kinase (dATP) (ADK7)
   AMP + dATP <=> ADP + dADP  (cytosol)
   Genes: 1105272.3.315_17.peg

43. guanylate kinase (GMPdATP) (GK2), EC 2.7.4.8
   dATP + GMP <=> dADP + GDP  (cytosol)
   Genes: WP_017646420.1 or SAG0081_RS114820

44. Nucleoside-Diphosphate Kinase (ATP:dADP) (NDPK8), EC 2.7.4.6
   ATP + dADP <=> ADP + dATP  (cytosol)
   Genes: SAG0081_RS117270 or ndk [WP_000438313.1]

45. ATP:AMP Phosphotransferase Ec:2.7.4.11 (r0345)
   ATP + dAMP(2-) <=> ADP + dADP  (cytosol)
   Genes: SAG0081_RS118880 or WP_001050420.1

46. Ribonucleoside-Diphosphate Reductase (GDP) (RNDR2), EC 1.17.4.1
   GDP + Reduced thioredoxin => dGDP + H2O + Oxidized thioredoxin  (cytosol)
   Genes: (SAG0081_RS117655 or SAG0081_RS114980) and (SAG0081_RS114985 or SAG0081_RS111330) and (SAG0081_RS114990 or SAG0081_RS117650)

47. adenylate kinase (dGTP) (ADK9)
   AMP + dGTP <=> ADP + dGDP  (cytosol)
   Genes: 1105272.3.315_17.peg

48. Deoxyguanylate Kinase (dGMP:ATP) (DGK1), EC 2.7.4.12, 2.7.4.13, 2.7.4.8
   ATP + dGMP <=> ADP + dGDP  (cytosol)
   Genes: (WP_017646420.1 or SAG0081_RS114820) or (SAG0081_RS114820 or WP_017646420.1)

49. Nucleoside-Diphosphate Kinase (ATP:dGDP) (NDPK5), EC 2.7.4.6
   ATP + dGDP <=> ADP + dGTP  (cytosol)
   Genes: SAG0081_RS117270 or ndk [WP_000438313.1]

50. Nucleoside triphosphate tripolyhydrolase (NTPTP1), EC 3.1.5.1
   dGTP + H2O => Deoxyguanosine + triphosphate(5-)  (cytosol)
   Genes: SAG0081_RS120200

51. ATP:Deoxyguanosine 5-Phosphotransferase (r0456), EC 2.7.1.113
   ATP + Deoxyguanosine => ADP + dGMP + H+  (cytosol)
   Genes: ((SAG0081_RS111025 or QOR44_RS08895 [WP_000909522.1]) and SAG0081_RS111025) or SAG0081_RS111025

52. 5-Nucleotidase (dGMP) (NTD8), EC 3.1.3.5, 3.1.3.89
   dGMP + H2O => Deoxyguanosine + phosphate  (cytosol)
   Genes: SAG0081_RS113515

53. adenylate kinase (Inorganic triphosphate) (ADK2), EC 2.7.4.3
   AMP + triphosphate(5-) <=> ADP + Diphosphate  (cytosol)
   Genes: SAG0081_RS118880 or WP_001050420.1

54. Ribonucleoside-Diphosphate Reductase (UDP) (RNDR4), EC 1.17.4.1
   Reduced thioredoxin + UDP => dUDP + H2O + Oxidized thioredoxin  (cytosol)
   Genes: (SAG0081_RS114980 or SAG0081_RS117655) and (SAG0081_RS114990 or SAG0081_RS117650) and (SAG0081_RS111330 or SAG0081_RS114985)

55. ribonucleoside-triphosphate reductase (ATP) (RNTR1), EC 1.17.4.2
   ATP + Reduced thioredoxin => dATP + H2O + Oxidized thioredoxin  (cytosol)
   Genes: SAG0081_RS115565

56. ribonucleoside-triphosphate reductase (GTP) (RNTR2), EC 1.17.4.2
   GTP + Reduced thioredoxin => dGTP + H2O + Oxidized thioredoxin  (cytosol)
   Genes: SAG0081_RS115565

57. Thymidine Kinase (ATP:Thymidine) (TMDK1), EC 2.7.1.145, 2.7.1.21
   ATP + Thymidine => ADP + dTMP + H+  (cytosol)
   Genes: SAG0081_RS116575 or QOR44_RS05390 [WP_000068109.1]

58. UMP Kinase (UMPK), EC 2.7.4.14, 2.7.4.22, 2.7.4.4
   ATP + UMP <=> ADP + UDP  (cytosol)
   Genes: (SAG0081_RS118880 or WP_001050420.1) or (WP_017646420.1 or SAG0081_RS114820)

59. Adenylosuccinate Synthase (ADSS), EC 6.3.4.4
   L-aspartate + GTP + IMP => N6-(1,2-Dicarboxyethyl)-AMP + GDP + 2 H+ + phosphate  (cytosol)
   Genes: 1105272.3.1961.peg

60. ITPcytidine 5-phosphotransferase (CYTDK3), EC 2.7.4.14
   Cytidine + ITP(3-) => CMP + H+ + IDP(3-)  (cytosol)
   Genes: WP_001084715.1 or SAG0081_RS113250

61. Nucleoside-Diphosphate Kinase (ATP:IDP) (NDPK9), EC 2.7.4.6
   ATP + IDP(3-) <=> ADP + ITP(3-)  (cytosol)
   Genes: SAG0081_RS117270 or ndk [WP_000438313.1]

62. Deoxyadenosine Deaminase (DADA), EC 3.5.4.4
   2-deoxyadenosine + H2O + H+ => Deoxyinosine + Ammonium  (cytosol)
   Genes: WP_000189639.1 or SAG0081_RS120325

63. Deoxyadenosine Kinase (DADNK), EC 2.7.1.145, 2.7.1.74, 2.7.1.76
   ATP + 2-deoxyadenosine => ADP + dAMP(2-) + H+  (cytosol)
   Genes: SAG0081_RS111025 and (SAG0081_RS111025 or QOR44_RS08895 [WP_000909522.1])

64. 5-Nucleotidase (dAMP) (NTD6), EC 3.1.3.5, 3.1.3.89
   dAMP(2-) + H2O => 2-deoxyadenosine + phosphate  (cytosol)
   Genes: SAG0081_RS113515

65. Guanylate Kinase (GMP:ATP) (GK1), EC 2.7.4.8
   ATP + GMP <=> ADP + GDP  (cytosol)
   Genes: (SAG0081_RS114820 or WP_017646420.1) or (WP_017646420.1 or SAG0081_RS114820)

66. GMP Reductase (GMPR), EC 1.7.1.7
   GMP + 2 H+ + NADPH => IMP + NADP+ + Ammonium  (cytosol)
   Genes: 1105272.3.1330.peg

67. IMP Dehydrogenase (IMPD), EC 1.1.1.205
   H2O + IMP + NAD+ => H+ + NADH + Xanthosine 5-phosphate  (cytosol)
   Genes: 1105272.3.689_19.peg

68. GMP Synthase (GMPS2), EC 6.3.5.2
   ATP + L-glutamine + H2O + Xanthosine 5-phosphate => AMP + L-glutamate + GMP + 2 H+ + Diphosphate  (cytosol)
   Genes: 1105272.3.932_17.peg

69. 5-Nucleotidase (GMP) (NTD9), EC 3.1.3.5
   GMP + H2O => Guanosine + phosphate  (cytosol)
   Genes: SAG0081_RS113515

70. 5-Nucleotidase (XMP) (NTD10), EC 3.1.3.5
   H2O + Xanthosine 5-phosphate => phosphate + xanthosine  (cytosol)
   Genes: SAG0081_RS113515